Primary bile acid biosynthesis in Mycobacterium bovis BCG str. Korea 1168P
Subsystem of Path2Models BMID000000142369, a genome-scale metabolic model of Mycobacterium bovis BCG str. Korea 1168P. It holds 2 reactions and 2 genes.
The model assigns no subsystems; reactions are grouped by the KEGG pathway of their KEGG reaction, so a group may be only a fragment of its pathway. Arrows are two-way because the pipeline did not curate directions.

- (25R)-3alpha,7alpha-dihydroxy-5beta-cholestan-26-oyl-CoA(4-) <-> (25S)-3α,7α-dihydroxy-5β-cholestanoyl-CoA in the intracellular. 3alpha,7alpha-dihydroxy-5beta-cholestanoyl-CoA 25-epimerase (EC 5.1.99.4), encoded by K60_009130 or K60_012300. KEGG R08739.
- (25R)-3alpha,7alpha,12alpha-trihydroxy-5beta-cholestan-26-oyl-CoA(4-) <-> (25S)-3α,7α,12α-trihydroxy-5β-cholestanoyl-CoA in the intracellular. 3alpha,7alpha,12alpha-trihydroxy-5beta-cholestan-26-oyl-CoA 25-epimerase (EC 5.1.99.4), encoded by K60_009130 or K60_012300. KEGG R08734.